One subsystem of Gut microbiome atlas model msp_0374, a genome-scale metabolic model of Gemmiger formicilis (metagenomic species pangenome msp_0374): 3 reactions.
The model file names no subsystems; reactions are grouped by the subsystem or pathway that their identifiers have in BiGG, VMH, KEGG or MetaCyc, so a group may be only a fragment of its pathway.

1. 3'-Phospho-5'-adenylyl sulfate 3'(2')-phosphohydrolase, EC 3.1.3.7
   H2O + 3-phosphoadenylylsulfate → Phosphate + H+ + APS  (cytosol)

2. Sulfur:oxygen oxidoreductase, EC 1.13.11.18
   H2O + O2 + S → H+ + Sulfite  (cytosol)

3. adenosine 3',5'-bisphosphate,sulfite:oxidized-thioredoxin oxidoreductase, EC 1.8.4.8
   3-phosphoadenylylsulfate + trdrd → Adenosine 3-5-bisphosphate + Sulfite + trdox  (cytosol)

Subsystem: Sulfur metabolism